Phosphatidylethanolamine Biosynthesis PE(18:4(6Z,9Z,12Z,15Z)/14:0) (SMP0166882, PW168551)

Organism: Rattus norvegicus
Category: Metabolite Pathway / Metabolic
Propagated by homology from SMP0015374

Description:
Phosphatidylethanolamines (PE) are a class of phospholipids that incorporate a phosphoric acid headgroup into a diacylglycerol backbone. They are the second most abundant phospholipid in eukaryotic cell membranes, and contrary to phosphatidylcholine, it is concentrated with phosphatidylserine in the cell membrane's inner leaflet. In Homo sapiens, there exist two phosphatidylethanolamine biosynthesis pathways. In the visualization, all enzymes that are dark green in colour are membrane-localized. The first pathway synthesizes phosphatidylethanolamine from ethanolamine via the Kennedy pathway. First, the cytosol-localized enzyme choline/ethanolamine kinase catalyzes the conversion of choline into phosphocholine. Second, choline-phosphate cytidylyltransferase, localized to the endoplasmic reticulum membrane, catalyzes the conversion of phosphocholine to CDP-choline. Last, choline/ethanolaminephosphotransferase catalyzes phosphatidylcholine biosynthesis from CDP-choline. It requires either magnesium or manganese ions as cofactors. Phosphatidylethanolamine is also synthesized from phosphatidylserine at the mitochondrial inner membrane by phosphatidylserine decarboxylase. Phosphatidylserine, itself, is synthesized using a base-exchange reaction with phosphatidylcholine. This reaction is catalyzed by phosphatidylserine synthase which is located in the endoplasmic reticulum membrane.

Reactions among these elements:
1. Ethanolamine + Adenosine triphosphate => O-Phosphoethanolamine + Adenosine diphosphate + Hydrogen Ion; catalysed by Choline/ethanolamine kinase (Chka)
2. CDP-ethanolamine + DG(18:4(6Z,9Z,12Z,15Z)/14:0/0:0) => Cytidine monophosphate + PE(18:4(6Z,9Z,12Z,15Z)/14:0); catalysed by Choline/ethanolaminephosphotransferase
3. PC(18:4(6Z,9Z,12Z,15Z)/14:0) + L-Serine => Choline + PS(18:4(6Z,9Z,12Z,15Z)/14:0); catalysed by Phosphatidylserine synthase
4. PS(18:4(6Z,9Z,12Z,15Z)/14:0) => PE(18:4(6Z,9Z,12Z,15Z)/14:0) + Carbon dioxide; catalysed by Phosphatidylserine decarboxylase

Proteins:
Choline/ethanolamine kinase; Choline-phosphate cytidylyltransferase B; PhosphatidylSerine SYnthase; Choline/EthanolaminePhosphoTransferase

Genes in the diagram:
Etnk2, Pcyt1b, Ptdss1, Pisd, Selenoi

Metabolites:
Adenosine diphosphate; Adenosine triphosphate; Carbon dioxide; CDP-ethanolamine; Choline; Cytidine monophosphate; Cytidine triphosphate; DG(18:4(6Z,9Z,12Z,15Z)/14:0/0:0); Ethanolamine; Hydrogen Ion; L-Serine; O-Phosphoethanolamine; PC(18:4(6Z,9Z,12Z,15Z)/14:0); PE(18:4(6Z,9Z,12Z,15Z)/14:0); Phosphatidylcholine; PS(18:4(6Z,9Z,12Z,15Z)/14:0); Pyrophosphate

References:
PMID 15057822, PMID 15632090, PMID 22673903